One subsystem of modelS (sulheim/iKS1317), a genome-scale metabolic model of Streptomyces coelicolor A3(2): 1 reaction.
The model file names no subsystems; reactions are grouped by the subsystem or pathway that their identifiers have in BiGG, VMH, KEGG or MetaCyc, so a group may be only a fragment of its pathway.

Boundary reactions, extracellular, leaves the system: Glycerol.

Subsystem: glycerol degradation I